Reactions with no subsystem in Xylanibacter ruminicola 23 (part 2 of 2)
Subsystem of KBase model GCF_000025925.1, a genome-scale metabolic model of Xylanibacter ruminicola 23. It holds 195 reactions and 166 genes.

97. 10-methyl-trans-dodec-2-enoyl-ACP:NAD+ oxidoreductase (A-specific) (rxn05436_c0), EC 1.3.1.0
   NADH + H+ + 10-methyl-trans-dodec-2-enoyl-ACP -> NAD + 10-methyl-dodecanoyl-ACP  (cytosol)

98. 10-methyl-dodecanoyl-ACP:malonyl-[acyl-carrier-protein] C-acyltransferase (decarboxylating) (rxn05375_c0), EC 2.3.1.0
   Malonyl-acyl-carrierprotein- + 10-methyl-dodecanoyl-ACP -> CO2 + ACP + 12-methyl-3-oxo-tetra-decanoyl-ACP  (cytosol)
   Genes: fabF and PRU_RS15075

99. 12-methyl-3-oxo-tetra-decanoyl-ACP:NADP+ oxidoreductase (rxn05376_c0), EC 1.1.1.0
   NADPH + H+ + 12-methyl-3-oxo-tetra-decanoyl-ACP <-> NADP + 12-methyl-3-hydroxy-tetra-decanoyl-ACP  (cytosol)
   Genes: fabG

100. 12-methyl-3-hydroxy-tetra-decanoyl-ACP hydro-lyase (rxn05377_c0), EC 4.2.1.0
   12-methyl-3-hydroxy-tetra-decanoyl-ACP -> H2O + 12-methyl-trans-tetra-dec-2-enoyl-ACP  (cytosol)

101. 12-methyl-trans-tetra-dec-2-enoyl-ACP:NAD+ oxidoreductase (A-specific) (rxn05437_c0), EC 1.3.1.0
   NADH + H+ + 12-methyl-trans-tetra-dec-2-enoyl-ACP -> NAD + 12-methyl-tetra-decanoyl-ACP  (cytosol)

102. 12-methyl-tetra-decanoyl-ACP:malonyl-[acyl-carrier-protein] C-acyltransferase (decarboxylating) (rxn05379_c0), EC 2.3.1.0
   Malonyl-acyl-carrierprotein- + 12-methyl-tetra-decanoyl-ACP -> CO2 + ACP + 14-methyl-3-oxo-hexa-decanoyl-ACP  (cytosol)
   Genes: fabF and PRU_RS15075

103. 14-methyl-3-oxo-hexa-decanoyl-ACP:NADP+ oxidoreductase (rxn05380_c0), EC 1.1.1.0
   NADPH + H+ + 14-methyl-3-oxo-hexa-decanoyl-ACP <-> NADP + 14-methyl-3-hydroxy-hexa-decanoyl-ACP  (cytosol)
   Genes: fabG

104. 14-methyl-3-hydroxy-hexa-decanoyl-ACP hydro-lyase (rxn05381_c0), EC 4.2.1.0
   14-methyl-3-hydroxy-hexa-decanoyl-ACP -> H2O + 14-methyl-trans-hexa-dec-2-enoyl-ACP  (cytosol)

105. 14-methyl-trans-hexa-dec-2-enoyl-ACP:NAD+ oxidoreductase (A-specific) (rxn05438_c0), EC 1.3.1.0
   NADH + H+ + 14-methyl-trans-hexa-dec-2-enoyl-ACP -> NAD + 14-methyl-hexa-decanoyl-ACP  (cytosol)

106. isohexadecanoyl-lipoteichoic acid synthesis (n=24), linked, unsubstituted (rxn10297_c0), EC 2.7.8.12
   24 CDPglycerol + Diglucosyl-1,2 diisohexadecanoylglycerol <-> 24 CMP + 24 H+ + Isohexadecanoyllipoteichoic acid (n=24), linked, unsubstituted  (cytosol)
   Genes: PRU_RS09140

107. isohexadecanoyl-lipoteichoic acid synthesis (n=24), linked, N-acetylglucosamine substituted (rxn10315_c0), EC 2.7.8.-
   24 UDP-N-acetylglucosamine + Isohexadecanoyllipoteichoic acid (n=24), linked, unsubstituted <-> 24 UDP + Isohexadecanoyllipoteichoic acid (n=24), linked, N-acetyl-D-glucosamine  (cytosol)
   Genes: PRU_RS00555 and PRU_RS00560

108. DNA replication (rxn13783_c0)
   -> DNA replication  (cytosol)
   Genes: dnaG and dnaN and PRU_RS08380 and dnaG and PRU_RS00040 and holA and gyrA and PRU_RS04355 and dnaE and PRU_RS12720 and PRU_RS08795 and dnaA and priA and PRU_RS05160 and topA and ligA and gyrB and PRU_RS00540 and PRU_RS04490

109. aminopeptidase (rxn12637_c0), EC 3.4.13.18
   H2O + gly-asp-L <-> Glycine + L-Aspartate  (cytosol)
   Genes: (map and map) or (PRU_RS08040 and PRU_RS03895)

110. Gly-Phe aminopeptidase (rxn12846_c0), EC 3.4.11.2
   H2O + Gly-Phe <-> Glycine + L-Phenylalanine  (cytosol)
   Genes: (map and map) or (PRU_RS08040 and PRU_RS03895)

111. aminopeptidase (rxn12641_c0), EC 3.4.13.18
   H2O + L-alanylglycine <-> Glycine + L-Alanine  (cytosol)
   Genes: (map and map) or (PRU_RS08040 and PRU_RS03895)

112. Gly-Try aminopeptidase (rxn12847_c0), EC 3.4.11.2
   H2O + Gly-Tyr <-> Glycine + L-Tyrosine  (cytosol)
   Genes: (map and map) or (PRU_RS08040 and PRU_RS03895)

113. aminopeptidase (rxn12646_c0), EC 3.4.13.18
   H2O + Gly-Gln <-> Glycine + L-Glutamine  (cytosol)
   Genes: (map and map) or (PRU_RS08040 and PRU_RS03895)

114. Gly-Cys aminopeptidase (rxn12844_c0), EC 3.4.11.2
   H2O + Gly-Cys <-> Glycine + L-Cysteine  (cytosol)
   Genes: (map and map) or (PRU_RS08040 and PRU_RS03895)

115. methionyl aminopeptidase (rxn12634_c0)
   H2O + gly-glu-L <-> L-Glutamate + Glycine  (cytosol)
   Genes: (map and map) or (PRU_RS08040 and PRU_RS03895)

116. 10-Formyltetrahydrofolate:L-glutamate ligase (ADP-forming) (rxn01210_c0), EC 6.3.2.12, 6.3.2.17
   ATP + L-Glutamate + 10-Formyltetrahydrofolate -> ADP + Phosphate + H+ + 10-Formyl-THF-L-glutamate  (cytosol)
   Genes: PRU_RS02155
   KEGG R01654

117. methionyl aminopeptidase (rxn12640_c0)
   H2O + ala-L-glu-L <-> L-Glutamate + L-Alanine  (cytosol)
   Genes: (map and map) or (PRU_RS08040 and PRU_RS03895)

118. 4-Hydroxy-L-glutamate:2-oxoglutarate aminotransferase (rxn02339_c0), EC 2.6.1.23
   2-Oxoglutarate + 4-Hydroxy-L-glutamate <-> L-Glutamate + 4-Hydroxy-2-oxoglutarate  (cytosol)
   Genes: PRU_RS06740 and PRU_RS09905 and PRU_RS06115 and PRU_RS05305
   KEGG R03266

119. methionyl aminopeptidase (rxn12644_c0)
   H2O + ala-L-Thr-L <-> L-Alanine + L-Threonine  (cytosol)
   Genes: (map and map) or (PRU_RS08040 and PRU_RS03895)

120. aminopeptidase (rxn12639_c0), EC 3.4.13.18
   H2O + Ala-Gln <-> L-Alanine + L-Glutamine  (cytosol)
   Genes: (map and map) or (PRU_RS08040 and PRU_RS03895)

121. aminopeptidase (rxn12633_c0), EC 3.4.13.18
   H2O + ala-L-asp-L <-> L-Alanine + L-Aspartate  (cytosol)
   Genes: (map and map) or (PRU_RS08040 and PRU_RS03895)

122. aminopeptidase (rxn12642_c0), EC 3.4.13.18
   H2O + Ala-His <-> L-Alanine + L-Histidine  (cytosol)
   Genes: (map and map) or (PRU_RS08040 and PRU_RS03895)

123. methionyl aminopeptidase (rxn12636_c0)
   H2O + H+ + met-L-ala-L <-> L-Alanine + L-Methionine  (cytosol)
   Genes: (map and map) or (PRU_RS08040 and PRU_RS03895)

124. aminopeptidase (rxn12635_c0), EC 3.4.13.18
   H2O + Gly-Met <-> Glycine + L-Methionine  (cytosol)
   Genes: (map and map) or (PRU_RS08040 and PRU_RS03895)

125. Gly-Leu aminopeptidase (rxn12845_c0), EC 3.4.11.2
   H2O + Gly-Leu <-> Glycine + L-Leucine  (cytosol)
   Genes: (map and map) or (PRU_RS08040 and PRU_RS03895)

126. methionyl aminopeptidase (rxn12645_c0)
   H2O + gly-asn-L <-> Glycine + L-Asparagine  (cytosol)
   Genes: (map and map) or (PRU_RS08040 and PRU_RS03895)

127. 4-methyl-pentanoyl-ACP:malonyl-[acyl-carrier-protein] C-acyltransferase (decarboxylating) (rxn05413_c0), EC 2.3.1.0
   Malonyl-acyl-carrierprotein- + 4-methyl-pentanoyl-ACP -> CO2 + ACP + 6-methyl-3-oxo-heptanoyl-ACP  (cytosol)
   Genes: fabF and PRU_RS15075

128. 6-methyl-3-oxo-heptanoyl-ACP:NADP+ oxidoreductase (rxn05414_c0), EC 1.1.1.0
   NADPH + H+ + 6-methyl-3-oxo-heptanoyl-ACP <-> NADP + 6-methyl-3-hydroxy-heptanoyl-ACP  (cytosol)
   Genes: fabG

129. NAD kinase (dTTP) (rxn10060_c0), EC 2.7.1.23
   NAD + TTP <-> NADP + H+ + dTDP  (cytosol)
   Genes: PRU_RS10030

130. methionyl aminopeptidase (rxn12638_c0)
   H2O + gly-pro-L -> Glycine + L-Proline  (cytosol)
   Genes: (map and map) or (PRU_RS08040 and PRU_RS03895)

131. FACOAL150(anteiso) (rxn05248_c0), EC 6.2.1.3
   ATP + CoA + fa4 -> PPi + AMP + fa4coa  (cytosol)
   Genes: PRU_RS06755 and PRU_RS12795 and PRU_RS02395 and PRU_RS06750

132. 6-methyl-heptanoyl-ACP:malonyl-[acyl-carrier-protein] C-acyltransferase (decarboxylating) (rxn05417_c0), EC 2.3.1.0
   Malonyl-acyl-carrierprotein- + 6-methyl-heptanoyl-ACP -> CO2 + ACP + 8-methyl-3-oxo-nonanoyl-ACP  (cytosol)
   Genes: fabF and PRU_RS15075

133. 8-methyl-3-oxo-nonanoyl-ACP:NADP+ oxidoreductase (rxn05418_c0), EC 1.1.1.0
   NADPH + H+ + 8-methyl-3-oxo-nonanoyl-ACP <-> NADP + 8-methyl-3-hydroxy-nonanoyl-ACP  (cytosol)
   Genes: fabG

134. pyruvate ferredoxin oxidoreductase (rxn05938_c0), EC 1.2.7.1
   CO2 + Acetyl-CoA + H+ + Reducedferredoxin <-> CoA + Pyruvate + Oxidizedferredoxin  (cytosol)
   Genes: nifJ

135. 2-Acetolactate pyruvate-lyase (carboxylating) (rxn02185_c0), EC 2.2.1.6
   TPP + ALCTT <-> Pyruvate + 2-Hydroxyethyl-ThPP  (cytosol)
   Genes: ilvN and ilvB
   KEGG R03050

136. (S)-2-Aceto-2-hydroxybutanoate pyruvate-lyase (carboxylating) (rxn03194_c0), EC 2.2.1.6
   2-Oxobutyrate + 2-Hydroxyethyl-ThPP <-> TPP + 2-Aceto-2-hydroxybutanoate  (cytosol)
   Genes: ilvN and ilvB
   KEGG R04673

137. NCAIR synthetase and NCAIR mutase (rxn05229_c0)
   ATP + H2CO3 + AIR -> ADP + Phosphate + H+ + 5'-Phosphoribosyl-4-carboxy-5-aminoimidazole  (cytosol)
   Genes: purE

138. 4-amino-5-hydroxymethyl-2-methylpyrimidine synthetase (rxn09997_c0)
   H2O + AIR <-> 0.5 O2 + Phosphate + H+ + Glycolaldehyde + Toxopyrimidine  (cytosol)
   Genes: thiC

139. isoheptadecanoyl-lipoteichoic acid synthesis (n=24), linked, unsubstituted (rxn10292_c0), EC 2.7.8.12
   24 CDPglycerol + Diglucosyl-1,2 diisoheptadecanoylglycerol <-> 24 CMP + 24 H+ + Isoheptadecanoyllipoteichoic acid (n=24), linked, unsubstituted  (cytosol)
   Genes: PRU_RS09140

140. isoheptadecanoyl-lipoteichoic acid synthesis (n=24), linked, N-acetylglucosamine substituted (rxn10310_c0), EC 2.7.8.-
   24 UDP-N-acetylglucosamine + Isoheptadecanoyllipoteichoic acid (n=24), linked, unsubstituted <-> 24 UDP + Isoheptadecanoyllipoteichoic acid (n=24), linked, N-acetyl-D-glucosamine  (cytosol)
   Genes: PRU_RS00555 and PRU_RS00560

141. stearoyl-lipoteichoic acid synthesis (n=24), linked, unsubstituted (rxn10291_c0), EC 2.7.8.12
   24 CDPglycerol + Diglucosyl-1,2 distearoylglycerol <-> 24 CMP + 24 H+ + Stearoyllipoteichoic acid (n=24), linked, unsubstituted  (cytosol)
   Genes: PRU_RS09140

142. stearoyl-lipoteichoic acid synthesis (n=24), linked, N-acetylglucosamine substituted (rxn10309_c0), EC 2.7.8.-
   24 UDP-N-acetylglucosamine + Stearoyllipoteichoic acid (n=24), linked, unsubstituted <-> 24 UDP + Stearoyllipoteichoic acid (n=24), linked, N-acetyl-D-glucosamine  (cytosol)
   Genes: PRU_RS00555 and PRU_RS00560

143. guanylate kinase (GMP:dATP) (rxn09562_c0)
   H+ + dATP + GMP <-> GDP + dADP  (cytosol)
   Genes: gmk

144. RNA transcription (rxn13784_c0)
   -> RNA transcription  (cytosol)
   Genes: nusA and rpoB and rpoC and trmD and rnc and PRU_RS05295 and PRU_RS09600 and rnpA and PRU_RS15150 and PRU_RS09290 and PRU_RS10775 and PRU_RS01945 and PRU_RS06345

145. alpha-N-arabinofuranosidase (rxn09988_c0), EC 3.2.1.55
   2 H2O + Arabinan -> 3 L-Arabinose  (cytosol)
   Genes: (PRU_RS02355 and PRU_RS08400 and PRU_RS02590 and PRU_RS13380 and PRU_RS02655 and PRU_RS13360) or PRU_RS02105

146. aminopeptidase (rxn12643_c0), EC 3.4.13.18
   H2O + Ala-Leu -> L-Alanine + L-Leucine  (cytosol)
   Genes: (map and map) or (PRU_RS08040 and PRU_RS03895)

147. isotetradecanoyl-lipoteichoic acid synthesis (n=24), linked, unsubstituted (rxn10294_c0), EC 2.7.8.12
   24 CDPglycerol + Diglucosyl-1,2 diisotetradecanoylglycerol <-> 24 CMP + 24 H+ + Isotetradecanoyllipoteichoic acid (n=24), linked, unsubstituted  (cytosol)
   Genes: PRU_RS09140

148. isotetradecanoyl-lipoteichoic acid synthesis (n=24), linked, N-acetylglucosamine substituted (rxn10312_c0), EC 2.7.8.-
   24 UDP-N-acetylglucosamine + Isotetradecanoyllipoteichoic acid (n=24), linked, unsubstituted <-> 24 UDP + Isotetradecanoyllipoteichoic acid (n=24), linked, N-acetyl-D-glucosamine  (cytosol)
   Genes: PRU_RS00555 and PRU_RS00560

149. FACOAL170(anteiso) (rxn05251_c0), EC 6.2.1.3
   ATP + CoA + fa12 -> PPi + AMP + fa12coa  (cytosol)
   Genes: PRU_RS06755 and PRU_RS12795 and PRU_RS06750 and PRU_RS02395

150. Protein biosynthesis (rxn13782_c0)
   -> Protein biosynthesis  (cytosol)
   Genes: thrS and cysS and rpmI and rplA and pheS and rplQ and rpsO and asnS and rpmB and rpmG and tyrS and rpsS and rplP and PRU_RS07320 and rpmH and aspS and rpsB and trpS and rplO and rpmC and rpsN and ileS and pheT and rplB and rplV and rpsL and argS and rplM and rpmF and rpsC and rplS and rpsK and rpsF and rpsG and rplL and serS and rpsD and rplJ and rplD and rplI and rplU and PRU_RS07860 and alaS and rpmJ and rpsT and rpsH and gltX and rpsI and tilS and rplE and rpsR and metG and rpmA and rpsJ and rplN and rplW and rplC and rplF and rplX and rpmD and PRU_RS06965 and rpsM and rplR and rplT and lysS and hisS and fmt and leuS and rpsE and rpsU and rpsQ

151. 12-methyl-tridecanoyl-ACP:malonyl-[acyl-carrier-protein] C-acyltransferase (decarboxylating) (rxn05429_c0), EC 2.3.1.0
   Malonyl-acyl-carrierprotein- + 12-methyl-tridecanoyl-ACP -> CO2 + ACP + 14-methyl-3-oxo-pentadecanoyl-ACP  (cytosol)
   Genes: fabF and PRU_RS15075

152. 14-methyl-3-oxo-pentadecanoyl-ACP:NADP+ oxidoreductase (rxn05430_c0), EC 1.1.1.0
   NADPH + H+ + 14-methyl-3-oxo-pentadecanoyl-ACP <-> NADP + 14-methyl-3-hydroxy-pentadecanoyl-ACP  (cytosol)
   Genes: fabG

153. ATP:D-fructose 6-phosphotransferase (rxn00547_c0), EC 2.7.1.1, 2.7.1.4
   ATP + D-Fructose <-> ADP + H+ + D-fructose-6-phosphate  (cytosol)
   Genes: PRU_RS13540 and PRU_RS11745
   KEGG R00760

154. D-mannose-6-phosphate aldose-ketose-isomerase (rxn00559_c0), EC 5.3.1.8
   D-mannose-6-phosphate <-> D-fructose-6-phosphate  (cytosol)
   Genes: PRU_RS14775 or PRU_RS12160
   KEGG R00772

155. D-glucose-6-phosphate aldose-ketose-isomerase (rxn00558_c0), EC 5.3.1.9
   D-glucose-6-phosphate <-> D-fructose-6-phosphate  (cytosol)
   Genes: PRU_RS09245
   KEGG R00771

156. teichuronic acid (n=45), unlinked, GalNAc-GlcA repeated (rxn09996_c0)
   45 UDPglucuronate + 45 UDP-N-acetyl-D-galactosamine <-> 45 UDP + 45 UMP + teichuronic acid (GlcA + GalNac, 45 repeating unit)  (cytosol)
   Genes: PRU_RS15265

157. 2-Acetolactate methylmutase (rxn02187_c0), EC 5.4.99.3
   ALCTT <-> 2-Oxo-3-hydroxyisovalerate  (cytosol)
   Genes: ilvC
   KEGG R03052

158. 3-Oxooctodecanoyl-ACP:malonyl-[acyl-carrier-protein] C-acyltransferase (decarboxylating) (rxn05460_c0), EC 2.3.1.0
   hexadecanoyl-acp + Malonyl-acyl-carrierprotein- -> CO2 + ACP + 3-Oxooctodecanoyl-ACP  (cytosol)
   Genes: fabF and PRU_RS15075

159. 3-Hydroxyoctodecanoyl-ACP:NADP+ oxidoreductase (rxn05461_c0), EC 1.1.1.0
   NADPH + H+ + 3-Oxooctodecanoyl-ACP <-> NADP + 3-Hydroxyoctodecanoyl-ACP  (cytosol)
   Genes: fabG

160. rxn04132 (rxn04132_c0)
   H2O + 5-Hydroxyisourate -> CO2 + H+ + (R)-Allantoin  (cytosol)
   KEGG R06063

161. anteisopentadecanoyl-lipoteichoic acid synthesis (n=24), linked, unsubstituted (rxn10296_c0), EC 2.7.8.12
   24 CDPglycerol + Diglucosyl-1,2 dianteisopentadecanoylglycerol <-> 24 CMP + 24 H+ + Anteisopentadecanoyllipoteichoic acid (n=24), linked, unsubstituted  (cytosol)
   Genes: PRU_RS09140

162. anteisopentadecanoyl-lipoteichoic acid synthesis (n=24), linked, N-acetylglucosamine substituted (rxn10314_c0), EC 2.7.8.-
   24 UDP-N-acetylglucosamine + Anteisopentadecanoyllipoteichoic acid (n=24), linked, unsubstituted <-> 24 UDP + Anteisopentadecanoyllipoteichoic acid (n=24), linked, N-acetyl-D-glucosamine  (cytosol)
   Genes: PRU_RS00555 and PRU_RS00560

163. anteisoheptadecanoyl-lipoteichoic acid synthesis (n=24), linked, unsubstituted (rxn10293_c0), EC 2.7.8.12
   24 CDPglycerol + Diglucosyl-1,2 dianteisoheptadecanoylglycerol <-> 24 CMP + 24 H+ + Anteisoheptadecanoyllipoteichoic acid (n=24), linked, unsubstituted  (cytosol)
   Genes: PRU_RS09140

164. anteisoheptadecanoyl-lipoteichoic acid synthesis (n=24), linked, N-acetylglucosamine substituted (rxn10311_c0), EC 2.7.8.-
   24 UDP-N-acetylglucosamine + Anteisoheptadecanoyllipoteichoic acid (n=24), linked, unsubstituted <-> 24 UDP + Anteisoheptadecanoyllipoteichoic acid (n=24), linked, N-acetyl-D-glucosamine  (cytosol)
   Genes: PRU_RS00555 and PRU_RS00560

165. FACOAL140(ISO) (rxn05247_c0), EC 6.2.1.3
   ATP + CoA + fa1 -> PPi + AMP + fa1coa  (cytosol)
   Genes: PRU_RS06755 and PRU_RS12795 and PRU_RS06750 and PRU_RS02395

166. beta-glucosidase (methyl-alpha-D-glucoside) (rxn09978_c0), EC 3.2.1.21
   H2O + alpha-Methyl-D-glucoside <-> D-Glucose + Methanol  (cytosol)
   Genes: PRU_RS13620 and PRU_RS13300 and PRU_RS10105 and PRU_RS13810 and PRU_RS06085 and PRU_RS09380 and PRU_RS11910 and PRU_RS14290 and xyl3A and PRU_RS10025

167. beta-glucosidase (rxn09979_c0), EC 3.2.1.21
   H2O + beta-Methylglucoside <-> D-Glucose + Methanol  (cytosol)
   Genes: PRU_RS13620 and PRU_RS13300 and PRU_RS10105 and PRU_RS13810 and PRU_RS06085 and PRU_RS09380 and PRU_RS11910 and PRU_RS14290 and xyl3A and PRU_RS10025

168. Glycerone phosphate phosphohydrolase (alkaline optimum) (rxn00743_c0), EC 3.1.3.1, 3.1.3.2
   H2O + Glycerone-phosphate -> Phosphate + Glycerone  (cytosol)
   Genes: PRU_RS08900 and PRU_RS04405
   KEGG R01010

169. FACOAL170(ISO) (rxn05252_c0), EC 6.2.1.3
   ATP + CoA + fa11 -> PPi + AMP + fa11coa  (cytosol)
   Genes: PRU_RS06755 and PRU_RS12795 and PRU_RS06750 and PRU_RS02395

170. isopentadecanoyl-lipoteichoic acid synthesis (n=24), linked, unsubstituted (rxn10295_c0), EC 2.7.8.12
   24 CDPglycerol + Diglucosyl-1,2 diisopentadecanoylglycerol <-> 24 CMP + 24 H+ + Isopentadecanoyllipoteichoic acid (n=24), linked, unsubstituted  (cytosol)
   Genes: PRU_RS09140

171. isopentadecanoyl-lipoteichoic acid synthesis (n=24), linked, N-acetylglucosamine substituted (rxn10313_c0), EC 2.7.8.-
   24 UDP-N-acetylglucosamine + Isopentadecanoyllipoteichoic acid (n=24), linked, unsubstituted <-> 24 UDP + Isopentadecanoyllipoteichoic acid (n=24), linked, N-acetyl-D-glucosamine  (cytosol)
   Genes: PRU_RS00555 and PRU_RS00560

172. FACOAL150(ISO) (rxn05249_c0), EC 6.2.1.3
   ATP + CoA + fa3 -> PPi + AMP + fa3coa  (cytosol)
   Genes: PRU_RS06755 and PRU_RS02395 and PRU_RS12795 and PRU_RS06750

173. Dihydrolipoamide:NAD+ oxidoreductase (rxn01241_c0), EC 1.8.1.4
   NAD + Dihydrolipoamide <-> NADH + H+ + Lipoamide  (cytosol)
   Genes: PRU_RS10555
   KEGG R01698

174. myristoyl-lipoteichoic acid synthesis (n=24), linked, unsubstituted (rxn10290_c0), EC 2.7.8.12
   24 CDPglycerol + Diglucosyl-1,2 dimyristoylglycerol <-> 24 CMP + 24 H+ + Myristoyllipoteichoic acid (n=24), linked, unsubstituted  (cytosol)
   Genes: PRU_RS09140

175. myristoyl-lipoteichoic acid synthesis (n=24), linked, N-acetylglucosamine substituted (rxn10308_c0), EC 2.7.8.-
   24 UDP-N-acetylglucosamine + Myristoyllipoteichoic acid (n=24), linked, unsubstituted <-> 24 UDP + Myristoyllipoteichoic acid (n=24), linked, N-acetyl-D-glucosamine  (cytosol)
   Genes: PRU_RS00555 and PRU_RS00560

176. 1,4-alpha-glucan-branching enzyme (rxn05740_c0)
   Phosphate + Glycogen <-> Glucose-1-phosphate + glycogen(n-1)  (cytosol)
   Genes: glgP

177. CDP-glycerol:poly(glycerophosphate) glycerophosphotransferase (rxn10192_c0), EC 2.7.8.12
   45 CDPglycerol + N-Acetyl-beta-D-mannosaminyl-1,4-N-acetyl-D- glucosaminyldiphosphoundecaprenol <-> 45 CMP + 45 H+ + Prenol-45n teichoic acid  (cytosol)
   Genes: PRU_RS09140

178. rxn04133 (rxn04133_c0)
   H2O + 5-Hydroxyisourate -> CO2 + H+ + Allantoin  (cytosol)
   KEGG R06064

179. palmitoyl-lipoteichoic acid synthesis (n=24), linked, unsubstituted (rxn10289_c0), EC 2.7.8.12
   24 CDPglycerol + Diglucosyl-1,2 dipalmitoylglycerol <-> 24 CMP + 24 H+ + Palmitoyllipoteichoic acid (n=24), linked, unsubstituted  (cytosol)
   Genes: PRU_RS09140

180. palmitoyl-lipoteichoic acid synthesis (n=24), linked, N-acetylglucosamine substituted (rxn10307_c0), EC 2.7.8.-
   24 UDP-N-acetylglucosamine + Palmitoyllipoteichoic acid (n=24), linked, unsubstituted <-> 24 UDP + Palmitoyllipoteichoic acid (n=24), linked, N-acetyl-D-glucosamine  (cytosol)
   Genes: PRU_RS00555 and PRU_RS00560

181. 8-methyl-nonanoyl-ACP:malonyl-[acyl-carrier-protein] C-acyltransferase (decarboxylating) (rxn05421_c0), EC 2.3.1.0
   Malonyl-acyl-carrierprotein- + 8-methyl-nonanoyl-ACP -> CO2 + ACP + 10-methyl-3-oxo-undecanoyl-ACP  (cytosol)
   Genes: fabF and PRU_RS15075

182. 10-methyl-3-oxo-undecanoyl-ACP:NADP+ oxidoreductase (rxn05422_c0), EC 1.1.1.0
   NADPH + H+ + 10-methyl-3-oxo-undecanoyl-ACP <-> NADP + 10-methyl-3-hydroxy-undecanoyl-ACP  (cytosol)
   Genes: fabG

183. protein-dithiol:NADP+ oxidoreductase (rxn06526_c0), EC 1.8.1.8
   NADP + Protein dithiol <-> NADPH + H+ + Protein disulfide  (cytosol)
   Genes: PRU_RS07325
   KEGG R03914

184. palmitoyl-1-acylglycerol-3-phosphate O-acyltransferase (rxn10211_c0), EC 2.3.1.51
   Palmitoyl-CoA + 1-hexadecanoyl-sn-glycerol 3-phosphate -> CoA + 1,2-dihexadecanoyl-sn-glycerol 3-phosphate  (cytosol)
   Genes: PRU_RS08345

185. 10-methyl-undecanoyl-ACP:malonyl-[acyl-carrier-protein] C-acyltransferase (decarboxylating) (rxn05425_c0), EC 2.3.1.0
   Malonyl-acyl-carrierprotein- + 10-methyl-undecanoyl-ACP -> CO2 + ACP + 12-methyl-3-oxo-tridecanoyl-ACP  (cytosol)
   Genes: fabF and PRU_RS15075

186. 12-methyl-3-oxo-tridecanoyl-ACP:NADP+ oxidoreductase (rxn05426_c0), EC 1.1.1.0
   NADPH + H+ + 12-methyl-3-oxo-tridecanoyl-ACP <-> NADP + 12-methyl-3-hydroxy-tridecanoyl-ACP  (cytosol)
   Genes: fabG

187. 2-octaprenyl-6-methoxyphenol hydroxylase (rxn12224_c0)
   O2 + 2-Octaprenyl-6-methoxyphenol -> H2O + 2-Octaprenyl-6-methoxy-1,4-benzoquinone  (cytosol)

188. Adenosine 3',5'-bisphosphate 3'-phosphohydrolase (rxn00137_c0), EC 3.1.3.7
   H2O + Adenosine 3-5-bisphosphate -> Phosphate + AMP  (cytosol)
   KEGG R00188

189. rxn12008 (rxn12008_c0), EC 2.5.1.-
   Isopentenyldiphosphate + all-trans-Heptaprenyl diphosphate -> PPi + H+ + Farnesylfarnesylgeraniol  (cytosol)
   KEGG R05611

190. 2-octaprenylphenol hydroxylase (rxn12225_c0)
   O2 + 2 2-Octaprenylphenol -> 2 2-Octaprenyl-6-hydroxyphenol  (cytosol)

191. 4-hydroxy-benzyl-alcohol dehydrogenase (rxn12239_c0)
   NAD + 4-Hydroxy-benzylalcohol -> NADH + H+ + p-Hydroxybenzaldehyde  (cytosol)

192. peptide-methionine:thioredoxin-disulfide S-oxidoreductase (rxn07438_c0), EC 1.8.4.12
   H2O + trdox + Peptide-L-methionine <-> trdrd + Peptide-L-methionine (R)-S-oxide  (cytosol)
   Genes: msrA
   KEGG R07607

193. hydrogen peroxide reductase (thioredoxin) (rxn09296_c0), EC 1.11.1.-
   H2O2 + trdrd -> 2 H2O + trdox  (cytosol)
   Genes: trxA

194. S-Adenosyl-L-methionine hydrolase (rxn00125_c0), EC 3.3.1.2
   H+ + 5-Methylthioadenosine + L-Homoserine -> H2O + S-Adenosyl-L-methionine  (cytosol)
   KEGG R00175

195. Spermidine synthase (rxn13085_c0)
   S-Adenosyl-L-methionine + Putrescine -> CO2 + 5-Methylthioadenosine + Spermidine  (cytosol)